Phosphatidylcholine Biosynthesis PC(20:4(5Z,8Z,11Z,14Z)/16:0) (PW151937)

Organism: Bos taurus
Category: Metabolic
Propagated by homology from PW015582

Reactions among these elements:
1. Ethanolamine + Adenosine triphosphate => O-Phosphoethanolamine + Adenosine diphosphate + Hydrogen Ion; catalyst: Choline/ethanolamine kinase
2. Cytidine triphosphate + O-Phosphoethanolamine => Pyrophosphate + CDP-ethanolamine; catalyst: Ethanolamine-phosphate cytidylyltransferase (PCYT2)
3. CDP-ethanolamine + DG(20:4(5Z,8Z,11Z,14Z)/16:0/0:0) => Cytidine monophosphate + PE(20:4(5Z,8Z,11Z,14Z)/16:0); catalyst: Choline/ethanolaminephosphotransferase
4. S-Adenosylmethionine + PE(20:4(5Z,8Z,11Z,14Z)/16:0) => S-Adenosylhomocysteine + PE-NMe(20:4(5Z,8Z,11Z,14Z)/16:0); catalyst: Phosphatidylethanolamine N-methyltransferase
5. PE-NMe(20:4(5Z,8Z,11Z,14Z)/16:0) + S-Adenosylmethionine => PE-NMe2(20:4(5Z,8Z,11Z,14Z)/16:0) + S-Adenosylhomocysteine; catalyst: Phosphatidylethanolamine N-methyltransferase
6. S-Adenosylmethionine + PE-NMe2(20:4(5Z,8Z,11Z,14Z)/16:0) => S-Adenosylhomocysteine + PC(20:4(5Z,8Z,11Z,14Z)/16:0); catalyst: Phosphatidylethanolamine N-methyltransferase
7. Choline + Adenosine triphosphate => Phosphorylcholine + Adenosine diphosphate; catalyst: Choline/ethanolamine kinase
8. Phosphorylcholine + Cytidine triphosphate + Hydrogen Ion => CDP-Choline + Pyrophosphate; catalyst: Choline-phosphate cytidylyltransferase (PCYT2)
9. CDP-Choline + DG(20:4(5Z,8Z,11Z,14Z)/16:0/0:0) => Cytidine monophosphate + Hydrogen Ion + PC(20:4(5Z,8Z,11Z,14Z)/16:0); catalyst: Choline/ethanolaminephosphotransferase
10. Phosphorylcholine => CDP-Choline; catalyst: Choline-phosphate cytidylyltransferase A (PCYT2)
11. PS(20:4(5Z,8Z,11Z,14Z)/16:0) => PE(20:4(5Z,8Z,11Z,14Z)/16:0) + Carbon dioxide; catalyst: Phosphatidylserine decarboxylase

Proteins:
Ethanolamine-phosphate cytidylyltransferase (PCYT2, Q5EA75); Phosphatidylethanolamine N-methyltransferase (PEMT, Q7YRH6); Choline-phosphate cytidylyltransferase; Choline/ethanolamine kinase; Choline/EthanolaminePhosphoTransferase

Genes in the diagram:
CHKA, CHPT1

Metabolites:
Adenosine diphosphate; Adenosine triphosphate; Carbon dioxide; CDP-Choline; CDP-ethanolamine; Choline; Cytidine monophosphate; Cytidine triphosphate; DG(20:4(5Z,8Z,11Z,14Z)/16:0/0:0); Ethanolamine; Hydrogen Ion; O-Phosphoethanolamine; PC(20:4(5Z,8Z,11Z,14Z)/16:0); PE(20:4(5Z,8Z,11Z,14Z)/16:0); PE-NMe(20:4(5Z,8Z,11Z,14Z)/16:0); PE-NMe2(20:4(5Z,8Z,11Z,14Z)/16:0); Phosphorylcholine; PS(20:4(5Z,8Z,11Z,14Z)/16:0); Pyrophosphate; S-Adenosylhomocysteine; S-Adenosylmethionine

Description:
Phosphatidylcholines (PC) are a class of phospholipids that incorporate a phosphocholine headgroup into a diacylglycerol backbone. They are the most abundant phospholipid in eukaryotic cell membranes and has both structural and signalling roles. In eukaryotes, there exist two phosphatidylcholine biosynthesis pathways: the Kennedy pathway and the methylation pathway. The Kennedy pathway begins with the direct phosphorylation of free choline into phosphocholine followed by conversion into CDP-choline and subsequently phosphatidylcholine. It is the major synthesis route in animals. The methylation pathway involves the 3 successive methylations of phosphatidylethanolamine to form phosphatidylcholine. The first reaction of the Kennedy pathway involves the cytosol-localized enzyme choline/ethanolamine kinase catalyzing the conversion of choline into phosphocholine. Second, choline-phosphate cytidylyltransferase, localized to the endoplasmic reticulum membrane, catalyzes the conversion of phosphocholine to CDP-choline. Last, choline/ethanolaminephosphotransferase catalyzes phosphatidylcholine biosynthesis from CDP-choline. It requires either magnesium or manganese ions as cofactors. A parallel Kennedy pathway forms phosphatidylethanolamine from ethanolamine - the only difference being a different enzyme, ethanolamine-phosphate cytidylyltransferase, catalyzing the second step. Phosphatidylethanolamine is also synthesized from phosphatidylserine in the mitochondrial membrane by phosphatidylserine decarboxylase. Phosphatidylethanolamine funnels into the methylation pathway in which phosphatidylethanolamine N-methyltransferase (PEMT) then catalyzes three sequential N-methylation steps to convert phosphatidylethanolamine to phosphatidylcholine. PEMT uses S-adenosyl-L-methionine as a methyl donor.